One subsystem of AGORA2 Ruminiclostridium nov ERR2221177, a genome-scale metabolic model of Ruminiclostridium nov ERR2221177, version 2.01: 8 reactions and 5 genes.

- Acetyl-CoA + Butanoyl-CoA ⇌ 3-Oxohexanoyl-CoA + Coenzyme A in the cytosol. acetyl-CoA C-acyltransferase (butanoyl-CoA) (r) (EC 2.3.1.16), encoded by ERR2221177.contigs.RAST.CDS.2169 or ERR2221177.contigs.RAST.CDS.2169.
- Acetyl-CoA + Hexanoyl-CoA (n-C6:0CoA) ⇌ 3-Oxooctanoyl-CoA + Coenzyme A in the cytosol. acetyl-CoA C-acyltransferase (hexanoyl-CoA) (r) (EC 2.3.1.16), encoded by ERR2221177.contigs.RAST.CDS.2169.
- Acetyl-CoA + Octanoyl-CoA (n-C8:0CoA) ⇌ 3-Oxodecanoyl-CoA + Coenzyme A in the cytosol. acetyl-CoA C-acyltransferase (octanoyl-CoA) (r) (EC 2.3.1.16), encoded by ERR2221177.contigs.RAST.CDS.2169.
- Acetyl-CoA + Decanoyl-CoA (n-C10:0CoA) ⇌ 3-Oxododecanoyl-CoA + Coenzyme A in the cytosol. acetyl-CoA C-acyltransferase (decanoyl-CoA) (r) (EC 2.3.1.16), encoded by ERR2221177.contigs.RAST.CDS.2169.
- Acetyl-CoA + Dodecanoyl-CoA (n-C12:0CoA) ⇌ 3-Oxotetradecanoyl-CoA + Coenzyme A in the cytosol. acetyl-CoA C-acyltransferase (dodecanoyl-CoA) (r) (EC 2.3.1.16), encoded by ERR2221177.contigs.RAST.CDS.2169.
- Acetyl-CoA + Tetradecanoyl-CoA (n-C14:0CoA) ⇌ 3-oxopalmitoyl-CoA(4-) + Coenzyme A in the cytosol. acetyl-CoA C-acyltransferase (tetradecanoyl-CoA) (r) (EC 2.3.1.16), encoded by ERR2221177.contigs.RAST.CDS.2169.
- acyl carrier protein + Acetyl-CoA ⇌ Acetyl-ACP + Coenzyme A in the cytosol. Acetyl Coenzyme A Acp Transacylase (EC 2.3.1.38), encoded by ERR2221177.contigs.RAST.CDS.2814 and (ERR2221177.contigs.RAST.CDS.721 or ERR2221177.contigs.RAST.CDS.2817).
- acyl carrier protein + Malonyl-CoA ⇌ Coenzyme A + Malonyl-[acyl-carrier protein] in the cytosol. Malonyl Coenzyme A-Acp Transacylase (EC 2.3.1.85), encoded by ERR2221177.contigs.RAST.CDS.2812.

Genes: ERR2221177.contigs.RAST.CDS.2169, ERR2221177.contigs.RAST.CDS.2814, ERR2221177.contigs.RAST.CDS.721, ERR2221177.contigs.RAST.CDS.2817, ERR2221177.contigs.RAST.CDS.2812

Subsystem: Fatty acid oxidation